Organism: Rattus norvegicus
Category: Metabolic
Propagated by homology from PW017537

Description
A triglyceride (TG, triacylglycerol, TAG, or triacylglyceride) is an ester derived from glycerol and three fatty acids. Triglycerides are the main constituents of body fat in humans and other animals, as well as vegetable fat. They are also present in the blood to enable the bidirectional transference of adipose fat and blood glucose from the liver, and are a major component of human skin oils. (Wikipedia) De novo biosynthesis of triglycerides is also known as the phosphatidic acid pathway, and it is mainly associated with the liver and adipose tissue. All membrane-localized enzymes are coloured dark green in the image. First, dihydroxyacetone phosphate (or glycerone phosphate) from glycolysis is used by the cytosolic enzyme glycerol-3-phosphate dehydrogenase [NAD(+)] to synthesize sn-glycerol 3-phosphate. Second, the mitochondrial outer membrane enzyme glycerol-3-phosphate acyltransferase esterifies an acyl-group to the sn-1 position of sn-glycerol 3-phosphate to form 1-acyl-sn-glycerol 3-phosphate (lysophosphatidic acid or LPA). The next three steps are localized to the endoplasmic reticulum membrane. The enzyme 1-acyl-sn-glycerol-3-phosphate acyltransferase converts LPA into phosphatidic acid (1,2-diacyl-sn-glycerol 3-phosphate) by esterifying an acyl-group to the sn-2 position of the glycerol backbone. Next, magnesium-dependent phosphatidate phosphatase catalyzes the conversion of phosphatidic acid into diacylglycerol. Last, the enzyme diacylglycerol O-acyltransferase synthesizes triacylglycerol from diacylglycerol and a fatty acyl-CoA.

Reactions among these elements
1. Dihydroxyacetone phosphate + NADH => Glycerol 3-phosphate + NAD; enzyme: Glycerol-3-phosphate dehydrogenase [NAD(+)], cytoplasmic
2. Tetradecanoyl-CoA  + Glycerol 3-phosphate => Coenzyme A + LysoPA(14:0/0:0); enzyme: Glycerol-3-phosphate acyltransferase (Gpat2), glycerol-3-phosphate acyltransferase
3. LysoPA(14:0/0:0) + Arachidonyl-CoA => Coenzyme A + PA(14:0/20:4(5Z,8Z,11Z,14Z)); enzyme: 1-Acyl-sn-glycerol-3-phosphate acyltransferase
4. PA(14:0/20:4(5Z,8Z,11Z,14Z)) + Water => DG(14:0/20:4(5Z,8Z,11Z,14Z)/0:0) + Phosphate; enzyme: Phosphatidate phosphatase
5. DG(14:0/20:4(5Z,8Z,11Z,14Z)/0:0) + cis-Vaccenoyl-CoA => TG(14:0/20:4(5Z,8Z,11Z,14Z)/18:1(11Z)) + Coenzyme A; enzyme: Diacylglycerol O-acyltransferase

Proteins
Glycerol-3-phosphate dehydrogenase [NAD(+)], cytoplasmic (Gpd1, Q5I0F4)

Metabolites
Arachidonyl-CoA; cis-Vaccenoyl-CoA; Coenzyme A; DG(14:0/20:4(5Z,8Z,11Z,14Z)/0:0); Dihydroxyacetone phosphate; Glycerol 3-phosphate; Hydrogen Ion; LysoPA(14:0/0:0); NAD; NADH; PA(14:0/20:4(5Z,8Z,11Z,14Z)); Phosphate; Tetradecanoyl-CoA ; TG(14:0/20:4(5Z,8Z,11Z,14Z)/18:1(11Z)); Water

Pathway: De Novo Triacylglycerol Biosynthesis TG(14:0/20:4(5Z,8Z,11Z,14Z)/18:1(11Z)) (PW169207)